SRR9206504.asm1 (Gibbons-Lab/2021_microbiome_course_data): Reactions with no subsystem
Organism: an organism or community that the file does not name
46 reactions and 35 genes.

1. Aryl alcohol dehydrogenase
   NADH + Phenylacetaldehyde ⇌ NAD+ + Phenylethyl alcohol  (cytosol)
   Genes: k141_82_238

2. Phosphoadenylyl selenate reductase  thioredoxin
   3'-Phosphoadenylylselenate + Reduced thioredoxin → 2 H+ + Adenosine 3',5'-bisphosphate + Selenite + Oxidized thioredoxin  (cytosol)
   Genes: k141_10_19 or k141_61_120

3. Phosphomethylpyrimidine synthase
   5-amino-1-(5-phospho-D-ribosyl)imidazole + S-Adenosyl-L-methionine → 4-Amino-2-methyl-5-phosphomethylpyrimidine + Carbon monoxide + 5'-Deoxyadenosine + Formate + H+ + L-Methionine  (cytosol)
   Genes: k141_53_111

4. 4-amino-5-hydroxymethyl-2-methylpyrimidine 5-phosphotransferase (ATP)
   4-Amino-2-methyl-5-phosphomethylpyrimidine + ATP → 2-Methyl-4-amino-5-hydroxymethylpyrimidine diphosphate + ADP + H+  (cytosol)

5. Biomass reaction
   0.000223 10-Formyltetrahydrofolate + 0.513689 L-Alanine + 0.000223 S-Adenosyl-L-methionine + 0.295792 L-Arginine + 0.241055 L-Asparagine + 0.241055 L-Aspartate + 54.1248 ATP + 0.005205 Calcium + 0.005205 Chloride + 0.000576 CoA + 0.0001 Co2+ + 0.133508 CTP + 0.000709 Copper + 0.09158 L-Cysteine + 0.026166 DATP + 0.027017 DCTP + 0.027017 DGTP + 0.026166 DTTP + 0.000223 FAD + 0.006715 Fe2+ + 0.007808 Iron (Fe3+) + 0.26316 L-Glutamine + 0.26316 L-Glutamate + 0.612638 Glycine + 0.215096 GTP + 48.6015 H2O + 0.094738 L-Histidine + 0.290529 L-Isoleucine + 0.195193 Potassium + 0.450531 L-Leucine + 0.343161 L-Lysine + 0.153686 L-Methionine + 0.008675 Magnesium + 0.000223 5,10-Methylenetetrahydrofolate + 0.000691 Manganese + 0.0001 Menaquinol 8 + 0.001831 NAD+ + 0.000447 NADP+ + 0.185265 L-Phenylalanine + 0.221055 L-Proline + 0.000223 Pyridoxal 5'-phosphate + 0.000223 Riboflavin C17H20N4O6 + 0.215792 L-Serine + 0.004338 Sulfate + 0.000223 5,6,7,8-Tetrahydrofolate + 0.000223 Thiamine diphosphate + 0.253687 L-Threonine + 0.056843 L-Tryptophan + 0.137896 L-Tyrosine + 0.1 Undecaprenyl-diphospho-N-acetylmuramoyl-(N-acetylglucosamine)-L-ala-D-glu-meso-2,6-diaminopimeloyl-D-ala-D-ala + 0.144104 UTP + 0.423162 L-Valine + 0.000341 Zinc → 53.95 ADP + 53.95 H+ + 53.9457 Phosphate + 0.773903 Diphosphate  (cytosol)

6. Alcohol dehydrogenase  forward rxn  ethanol   acetaldehyde
   Ethanol + Pyrroloquinoline-quinone → Acetaldehyde + Reduced pyrroloquinoline-quinone  (periplasm)

7. Anthranilate synthase (NH3)
   Chorismate + Ammonia → Anthranilate + H2O + Pyruvate  (cytosol)
   Genes: k141_9_86 and k141_9_87

8. Pyruvate acetaldehydetransferase (decarboxylating)
   2 H+ + Pyruvate + Thiamine diphosphate → 2-(alpha-Hydroxyethyl)thiamine diphosphate + CO2  (cytosol)
   Genes: k141_33_143 and k141_44_61

9. 2-aceto-2-hydroxybutanoate synthase
   2-(alpha-Hydroxyethyl)thiamine diphosphate + 2-Oxobutanoate → (S)-2-Aceto-2-hydroxybutanoate + H+ + Thiamine diphosphate  (cytosol)
   Genes: k141_33_143 and k141_44_61

10. PDC
   2-(alpha-Hydroxyethyl)thiamine diphosphate ⇌ Acetaldehyde + Thiamine diphosphate  (cytosol)

11. Acetolactate synthase
   2-(alpha-Hydroxyethyl)thiamine diphosphate + Pyruvate → (S)-2-Acetolactate + H+ + Thiamine diphosphate  (cytosol)
   Genes: k141_33_143 and k141_44_61

12. L-alanine dehydrogenase
   2 H+ + NADH + Ammonia + Pyruvate → L-Alanine + H2O + NAD+  (cytosol)
   Genes: k141_32_20

13. L-aspartate oxidase (deaminating; oxaloacetate)
   L-Aspartate + H2O + O2 → Hydrogen peroxide + H+ + Ammonia + Oxaloacetate  (cytosol)
   Genes: k141_66_99

14. Catalase  periplasm
   2 Hydrogen peroxide → 2 H2O + O2  (periplasm)
   Genes: k141_33_56

15. CTP synthase (NH3)
   ATP + Ammonia + UTP → ADP + CTP + H+ + Phosphate  (cytosol)
   Genes: k141_53_187

16. FGFT
   N2-Formyl-N1-(5-phospho-D-ribosyl)glycinamide + 2 H+ + 5,6,7,8-Tetrahydrofolate → N1-(5-Phospho-D-ribosyl)glycinamide + H2O + 5,10-Methenyltetrahydrofolate  (cytosol)
   Genes: k141_53_53 or k141_82_12

17. Flavodoxin reductase (NADPH), EC 1.19.1.1
   Flavodoxin (oxidized) - obsolete + H+ + NADPH → Flavodoxin (reduced) - obsolete + NADP+  (cytosol)
   Genes: k141_25_33 or k141_9_71

18. Aldose 1 epimerase
   D-Galactose ⇌ Alpha D galactose  (cytosol)
   Genes: k141_29_26

19. Galactokinase
   Alpha D galactose + ATP → ADP + Alpha-D-Galactose 1-phosphate + H+  (cytosol)
   Genes: k141_29_24

20. Glutamine synthetase
   ATP + L-Glutamate + Ammonia → ADP + L-Glutamine + Phosphate  (cytosol)
   Genes: k141_88_159 or k141_9_99

21. Glutamyl tRNA synthetase
   ATP + L-Glutamate + TRNA (Glu) → AMP + L-Glutamyl-tRNA(Glu) + Diphosphate  (cytosol)
   Genes: k141_24_10

22. Histidinol dehydrogenase
   L-Histidinol + NAD+ → 2 H+ + L-Histidinal + NADH  (cytosol)
   Genes: k141_10_37

23. Histidinal dehydrogenase
   H2O + L-Histidinal + NAD+ → H+ + L-Histidine + NADH  (cytosol)
   Genes: k141_10_37

24. Hydroxymethylbilane synthase
   H2O + 4 Porphobilinogen → 4 H+ + Hydroxymethylbilane + 4 Ammonia  (cytosol)

25. 2C-methyl-D-erythritol 2,4 cyclodiphosphate dehydratase (FRDX)
   2-C-methyl-D-erythritol 2,4-cyclodiphosphate + 2 Reduced ferredoxin + H+ → 2 Oxidized ferredoxin + 1-hydroxy-2-methyl-2-(E)-butenyl 4-diphosphate + H2O  (cytosol)
   Genes: k141_11_78

26. NADH peroxidase, EC 1.11.1.1
   Hydrogen peroxide + H+ + NADH → 2 H2O + NAD+  (cytosol)
   Genes: k141_11_52 or (k141_11_369 and k141_11_370)

27. NADH oxidase, EC 1.6.3.1, 1.6.3.3
   H+ + NADH + O2 → Hydrogen peroxide + NAD+  (cytosol)
   Genes: k141_11_52 or k141_91_279

28. Naphthoate synthase a
   H+ + O-Succinylbenzoyl-CoA → 1,4-Dihydroxy-2-naphthoyl-CoA + H2O  (cytosol)
   Genes: k141_84_39

29. Naphthoate synthase b
   1,4-Dihydroxy-2-naphthoyl-CoA + H2O → CoA + 1,4-Dihydroxy-2-naphthoate + H+  (cytosol)

30. Pyrodoxine-5-phosphate synthase a
   NAD+ + O-Phospho-4-hydroxy-L-threonine → 2-Amino-3-oxo-4-phosphonooxybutyrate + H+ + NADH  (cytosol)
   Genes: k141_38_69

31. Pyrodoxine-5-phosphate synthase b
   2-Amino-3-oxo-4-phosphonooxybutyrate + H+ → 3-Amino-2-oxopropyl phosphate + CO2  (cytosol)

32. Pyrodoxine-5-phosphate synthase c
   3-Amino-2-oxopropyl phosphate + 1-deoxy-D-xylulose 5-phosphate ⇌ 2 H2O + H+ + Pyridoxine 5'-phosphate + Phosphate  (cytosol)
   Genes: k141_91_54

33. Prenyl transferase
   Farnesyl diphosphate + 4 Isopentenyl diphosphate → All-trans-Heptaprenyl diphosphate + 4 Diphosphate  (cytosol)
   Genes: k141_66_10

34. Tryptophan synthase
   C'-(3-Indolyl)-glycerol 3-phosphate → Glyceraldehyde 3-phosphate + Indole  (cytosol)
   Genes: k141_9_82 and k141_9_88

35. Tryptophan synthase
   Indole + L-Serine ⇌ H2O + L-Tryptophan  (cytosol)
   Genes: k141_9_82 and k141_9_88

36. Aromatic amino acid aminotransferase phenylalanine
   Indolepyruvate + L-Phenylalanine ⇌ Phenylpyruvate + L-Tryptophan  (cytosol)
   Genes: k141_78_6

37. Aromatic amino acid aminotransferase phenylalanine
   4-Methyl-2-oxopentanoate + L-Phenylalanine ⇌ L-Leucine + Phenylpyruvate  (cytosol)
   Genes: k141_78_6

38. Aromatic amino acid aminotransferase tryptophan
   4-Methyl-2-oxopentanoate + L-Tryptophan ⇌ Indolepyruvate + L-Leucine  (cytosol)
   Genes: k141_78_6

39. Aromatic amino acid aminotransferase tryptophan
   (S)-3-Methyl-2-oxopentanoate + L-Tryptophan ⇌ L-Isoleucine + Indolepyruvate  (cytosol)
   Genes: k141_78_6

40. Aromatic amino acid aminotransferase phenylalanine
   (S)-3-Methyl-2-oxopentanoate + L-Phenylalanine ⇌ L-Isoleucine + Phenylpyruvate  (cytosol)
   Genes: k141_78_6

41. Aromatic amino acid aminotransferase tyrosine
   (S)-3-Methyl-2-oxopentanoate + L-Tyrosine ⇌ 3-(4-Hydroxyphenyl)pyruvate + L-Isoleucine  (cytosol)
   Genes: k141_78_6

42. Aromatic amino acid aminotransferase tyrosine
   4-Methyl-2-oxopentanoate + L-Tyrosine ⇌ 3-(4-Hydroxyphenyl)pyruvate + L-Leucine  (cytosol)
   Genes: k141_78_6

43. Aromatic amino acid aminotransferase tyrosine
   Phenylpyruvate + L-Tyrosine ⇌ 3-(4-Hydroxyphenyl)pyruvate + L-Phenylalanine  (cytosol)
   Genes: k141_78_6

44. Aromatic amino acid aminotransferase tyrosine
   Indolepyruvate + L-Tyrosine ⇌ 3-(4-Hydroxyphenyl)pyruvate + L-Tryptophan  (cytosol)
   Genes: k141_78_6

45. Glycine oxidoreductase (NADH)
   Glyoxylate + 2 H+ + NADH + Ammonia → Glycine + H2O + NAD+  (cytosol)
   Genes: k141_32_20

46. Glycine oxidase
   Glycine + H2O + O2 → Glyoxylate + Hydrogen peroxide + H+ + Ammonia  (cytosol)
   Genes: k141_53_110